# Cardiolipin Biosynthesis CL(18:1(9Z)/18:2(9Z,12Z)/20:3(5Z,8Z,11Z)/20:3(8Z,11Z,14Z)) (SMP0084898, PW085916)

Organism: Caenorhabditis elegans
Category: Metabolite Pathway / Metabolic

## Description
Cardiolipin (CL) is an important component of the inner mitochondrial membrane where it constitutes about 20% of the total lipid composition. It is essential for the optimal function of numerous enzymes that are involved in mitochondrial energy metabolism (Wikipedia). Cardiolipin biosynthesis occurs mainly in the mitochondria, but there also exists an alternative synthesis route for CDP-diacylglycerol that takes place in the endoplasmic reticulum. This second route may supplement this pathway. All membrane-localized enzymes are coloured dark green in the image. First, dihydroxyacetone phosphate (or glycerone phosphate) from glycolysis is used by the cytosolic enzyme glycerol-3-phosphate dehydrogenase [NAD(+)] to synthesize sn-glycerol 3-phosphate. Second, the mitochondrial outer membrane enzyme glycerol-3-phosphate acyltransferase esterifies an acyl-group to the sn-1 position of sn-glycerol 3-phosphate to form 1-acyl-sn-glycerol 3-phosphate (lysophosphatidic acid or LPA). Third, the enzyme 1-acyl-sn-glycerol-3-phosphate acyltransferase converts LPA into phosphatidic acid (PA or 1,2-diacyl-sn-glycerol 3-phosphate) by esterifying an acyl-group to the sn-2 position of the glycerol backbone. PA is then transferred to the inner mitochondrial membrane to continue cardiolipin synthesis. Fourth, magnesium-dependent phosphatidate cytidylyltransferase catalyzes the conversion of PA into CDP-diacylglycerol. Fifth, CDP-diacylglycerol--glycerol-3-phosphate 3-phosphatidyltransferase synthesizes phosphatidylglycerophosphate (PGP). Sixth, phosphatidylglycerophosphatase and protein-tyrosine phosphatase dephosphorylates PGP to form phosphatidylglycerol (PG). Last, cardiolipin synthase catalyzes the synthesis of cardiolipin by transferring a phosphatidyl group from a second CDP-diacylglycerol to PG.

## Steps
1. NADH + Dihydroxyacetone phosphate + Hydrogen Ion => NAD + Glycerol 3-phosphate; catalyst: Glycerol-3-phosphate dehydrogenase [NAD(+)], cytoplasmic (gpdh-2)
2. Oleoyl-CoA + Glycerol 3-phosphate => Coenzyme A + LPA(18:1(9Z)/0:0); catalyst: Probable glycerol-3-phosphate acyltransferase, mitochondrial (acl-6)
3. Linoleoyl-CoA + LPA(18:1(9Z)/0:0) => Coenzyme A + PA(18:1(9Z)/18:2(9Z,12Z)); catalyst: Putative 1-acyl-sn-glycerol-3-phosphate acyltransferase acl-1 (acl-1)
4. Transport: PA(18:1(9Z)/18:2(9Z,12Z)) [Mitochondrial Outer Membrane] => PA(18:1(9Z)/18:2(9Z,12Z)) [Mitochondrial Inner Membrane]
5. Cytidine triphosphate + PA(18:1(9Z)/18:2(9Z,12Z)) => CDP-DG(18:1(9Z)/18:2(9Z,12Z)) + Pyrophosphate; catalyst: Phosphatidate cytidylyltransferase (cdgs-1); EC 2.7.7.41
6. CDP-DG(18:1(9Z)/18:2(9Z,12Z)) + Glycerol 3-phosphate => Cytidine monophosphate + PGP(18:1(9Z)/18:2(9Z,12Z)); catalyst: CDP-diacylglycerol--glycerol-3-phosphate 3-phosphatidyltransferase (pgs-1); EC 2.7.8.5
7. Water + PGP(18:1(9Z)/18:2(9Z,12Z)) => PG(18:1(9Z)/18:2(9Z,12Z)) + Phosphate; catalyst: Uncharacterized protein (F13D11.3)
8. PG(18:1(9Z)/18:2(9Z,12Z)) + CDP-DG(20:3(5Z,8Z,11Z)/20:3(8Z,11Z,14Z)) => Cytidine monophosphate + CL(18:1(9Z)/18:2(9Z,12Z)/20:3(5Z,8Z,11Z)/20:3(8Z,11Z,14Z)); catalyst: Probable cardiolipin synthase (CMP-forming) (crls-1)

## Linked pathways
Glycolysis via Dihydroxyacetone phosphate

## Proteins
Probable glycerol-3-phosphate dehydrogenase 2 (gpdh-2, P34517); Probable cardiolipin synthase (CMP-forming) (crls-1, O01916); Uncharacterized protein (F13D11.3, Q19388); CDP-diacylglycerol--glycerol-3-phosphate 3-phosphatidyltransferase (pgs-1, Q9BL79); Phosphatidate cytidylyltransferase (cdgs-1, P53439); Putative 1-acyl-sn-glycerol-3-phosphate acyltransferase acl-1 (acl-1, Q93841); Probable glycerol-3-phosphate acyltransferase, mitochondrial (acl-6, Q22949)

## Metabolites
CDP-DG(18:1(9Z)/18:2(9Z,12Z)); CDP-DG(20:3(5Z,8Z,11Z)/20:3(8Z,11Z,14Z)); CL(18:1(9Z)/18:2(9Z,12Z)/20:3(5Z,8Z,11Z)/20:3(8Z,11Z,14Z)); Coenzyme A; Cytidine monophosphate; Cytidine triphosphate; Dihydroxyacetone phosphate; Glycerol 3-phosphate; Hydrogen Ion; LPA(18:1(9Z)/0:0); Linoleoyl-CoA; NAD; NADH; Oleoyl-CoA; PA(18:1(9Z)/18:2(9Z,12Z)); PG(18:1(9Z)/18:2(9Z,12Z)); PGP(18:1(9Z)/18:2(9Z,12Z)); Phosphate; Pyrophosphate; Water

## References
PMID 22409430, PMID 28978773, PMID 26121959, PMID 7906398, PMID 9851916, PMID 24449268